CMP-8-amino-3,8-dideoxy-D-manno-octulosonate biosynthesis in an organism or community that the file does not name
Subsystem of output_orthofinder_from_HS (PaulineGHG/aucomana), a genome-scale metabolic model of an organism or community that the file does not name. It holds 3 reactions and 3 genes.

reaction | equation | compartment | EC | gene rule | PMID
arabinose 5-phosphate isomerase | aldehydo-D-arabinose 5-phosphate <-> D-ribulose 5-phosphate | cytosol | - | LF82_1153 | -
3-deoxy-8-phosphooctulonate synthase | D-arabinofuranose 5-phosphate + phosphoenolpyruvate + H2O -> 3-deoxy-D-manno-octulosonate 8-phosphate + phosphate | cytosol | - | LF82_1150 | -
3-deoxy-manno-octulosonate-8-phosphatase | 3-deoxy-D-manno-octulosonate 8-phosphate + H2O -> 3-deoxy-α-D-manno-2-octulosonate + phosphate | cytosol | - | LF82_1152 | -

Genes: LF82_1153, LF82_1152, LF82_1150